Generated from BioCyc Pathway/Genome Database (SystemsBioinformatics/pub-data): methylerythritol phosphate pathway I
Organism: Pseudomonas putida KT2440
4 reactions and 3 genes.
The model file names no subsystems; reactions are grouped by the subsystem or pathway that their identifiers have in BiGG, VMH, KEGG or MetaCyc, so a group may be only a fragment of its pathway.

reaction | equation | compartment | EC | gene rule | PMID
isopentenyl-diphosphate:NAD(P)+ oxidoreductase | 2 an oxidized ferredoxin [iron-sulfur] cluster + isopentenyl diphosphate + H2O <-> (E)-4-hydroxy-3-methylbut-2-en-1-yl diphosphate + 2 a reduced ferredoxin [iron-sulfur] cluster + 2 H+ | CCO-CYTOSOL | 1.17.7.4 | PP_0606 | -
dimethyallyl diphosphate:NADP+ oxidoreductase | dimethylallyl diphosphate + 2 an oxidized ferredoxin [iron-sulfur] cluster + H2O <-> (E)-4-hydroxy-3-methylbut-2-en-1-yl diphosphate + 2 a reduced ferredoxin [iron-sulfur] cluster + 2 H+ | CCO-CYTOSOL | 1.17.7.4 | PP_0606 | -
2-Phospho-4-(cytidine 5'-diphospho)-2-C-methyl-D-erythritol | 2-phospho-4-(cytidine 5'-diphospho)-2-C-methyl-D-erythritol <-> 2-C-methyl-D-erythritol-2,4-cyclodiphosphate + CMP | CCO-CYTOSOL | 4.6.1.12 | PP_1618 | -
1-Deoxy-D-xylulose-5-phosphate isomeroreductase | 2-C-methyl-D-erythritol 4-phosphate + NADP+ <-> 1-deoxy-D-xylulose 5-phosphate + NADPH + H+ | CCO-CYTOSOL | 1.1.1.267 | PP_1597 | -